# Triacylglycerol Degradation TG(20:1(13Z)/18:3(6Z,9Z,12Z)/20:0) (SMP0013829, PW014693)

Organism: Arabidopsis thaliana
Category: Metabolite Pathway / Metabolic

## Reactions
1. Water + TG(20:1(13Z)/18:3(6Z,9Z,12Z)/20:0) => Arachidic acid + DG(20:1(13Z)/18:3(6Z,9Z,12Z)/0:0) + Hydrogen Ion; catalysed by triacylglycerol lipase (SDP1); EC 3.1.1.3
2. Water + DG(20:1(13Z)/18:3(6Z,9Z,12Z)/0:0) => MG(0:0/18:3(6Z,9Z,12Z)/0:0) + Hydrogen Ion + Paullinic acid; catalysed by diglyceride lipase (?); EC 3.1.1.34/3.1.1.79
3. MG(0:0/18:3(6Z,9Z,12Z)/0:0) => MG(18:3(6Z,9Z,12Z)/0:0/0:0); spontaneous
4. Water + MG(18:3(6Z,9Z,12Z)/0:0/0:0) => Glycerol + Gamma-Linolenic acid + Hydrogen Ion; catalysed by acylhydrolase (DSEL); EC 3.1.1.23
5. Glycerol + Adenosine triphosphate <=> Adenosine diphosphate + Hydrogen Ion + Glycerol 3-phosphate; catalysed by glycerol kinase (NHO1); EC 2.7.1.30
6. Transport: Glycerol 3-phosphate [Cytosol] => Glycerol 3-phosphate [Mitochondrial Inner Membrane]; transporter: glycerol 3-phosphate transporter (?)
7. Glycerol 3-phosphate + an electron-transfer quinone => Glycerone phosphate + electron-transfer quinol; catalysed by glycerol-3-phosphate dehydrogenase (SDP6); EC 1.1.5.3

## Linked pathways
diacylglycerol and triacylglycerol biosynthesis via TG(20:1(13Z)/18:3(6Z,9Z,12Z)/20:0)

## Proteins
glycerol kinase (NHO1, Q9M8L4); acylhydrolase (DSEL, O49523); glycerol 3-phosphate transporter (?, Z0Z000); glycerol-3-phosphate dehydrogenase (SDP6, Q9SS48); diglyceride lipase (?, Z0Z000); triacylglycerol lipase (SDP1, Q9LZA6)

## Metabolites
Adenosine diphosphate; Adenosine triphosphate; Arachidic acid; DG(20:1(13Z)/18:3(6Z,9Z,12Z)/0:0); Gamma-Linolenic acid; Glycerol; Glycerol 3-phosphate; Glycerone phosphate; Hydrogen Ion; MG(0:0/18:3(6Z,9Z,12Z)/0:0); MG(18:3(6Z,9Z,12Z)/0:0/0:0); Paullinic acid; TG(20:1(13Z)/18:3(6Z,9Z,12Z)/20:0); Water; an electron-transfer quinone; electron-transfer quinol

## Summary
In higher plants, the primary seed storage reserve is triacylglycerol rather than carbohydrates. Thus, triacylglycerol degradation is an important pathway from which plants obtain energy for growth. First, triacylglycerol lipase, an enzyme localized to the oil body (storage vacuole) membrane, catalyzes the conversion of a triglyceride into a 1,2-diglyceride. Second, the predicted enzyme diglyceride lipase (coloured orange in the image) is theorized to catalyze the conversion of a 1,2-diglyceride iinto a 2-acylglycerol. Third, a 2-acylglycerol is spontaneously converted into a 1-monoglyceride. Fourth, acylhydrolase catalyzes the conversion of a 1-monoglyceride into glycerol. Fifth, glycerol kinase catalyzes the conversion of glycerol into glycerol 3-phosphate. Sixth, glycerol-3-phosphate dehydrogenase (coloured dark green in the image), localized to the mitochondrial inner membrane, catalyzes the conversion of glycerol 3-phosphate into glycerone phosphate.

## References
PMID 22303259, PMID 21477884, PMID 14756771, PMID 12586344, PMID 11130712, PMID 27862469, PMID 11130713